L-histidine degradation VI in an organism or community that the file does not name
Subsystem of filtered-Reactions.tbl (DriesClose/Validation-PaRMMoSaHN), a genome-scale metabolic model of an organism or community that the file does not name. It holds 3 reactions and 10 genes.

1. L-histidine ammonia-lyase (urocanate-forming) (rxn00867_c0), EC 4.3.1.3
   L-Histidine → NH3 + Urocanate  (cytosol)
   Genes: NOEMGP_00750 or NOEMGP_14320 or NOEMGP_14570 or NOEMGP_14590 or NOEMGP_16815

2. 4,5-Dihydro-4-oxo-5-imidazolepropanoate hydro-lyase (rxn02085_c0), EC 4.2.1.49
   H2O + Urocanate → H+ + 4-Imidazolone-5-propanoate  (cytosol)
   Genes: NOEMGP_09955 or NOEMGP_14360 or NOEMGP_16805

3. 4-imidazolone-5-propanoate amidohydrolase (rxn01642_c0), EC 3.5.2.7
   H+ + H2O + 4-Imidazolone-5-propanoate → N-Formimino-L-glutamate  (cytosol)
   Genes: NOEMGP_14355 or NOEMGP_16800

Genes: NOEMGP_00750, NOEMGP_14320, NOEMGP_14570, NOEMGP_14590, NOEMGP_16815, NOEMGP_14355, NOEMGP_16800, NOEMGP_09955, NOEMGP_14360, NOEMGP_16805